PWY-8086-GS in an organism or community that the file does not name
Subsystem of MAGs_co_1157 (ParkinsonLab/ChickenGIT_modeling), a genome-scale metabolic model of an organism or community that the file does not name. It holds 4 reactions and 1 gene.

- Fumarate + Menaquinol 8 -> Succinate + Menaquinone 8 in the cytosol. fumarate reductase (EC 1.3.5.1), encoded by MAGs_co_1157_fna2_53408_54991.
- Fumarate [cytosol] + mql7 [extracellular space] <-> Succinate [cytosol] + Menaquinone 7 [extracellular space]. succinate dehydrogenase (menaquinol 7:0 proton) (EC 1.3.5.1), encoded by MAGs_co_1157_fna2_53408_54991.
- Fumarate + 2-Demethylmenaquinol 8 -> Succinate + 2-Demethylmenaquinone 8 in the cytosol. fumarate reductase (EC 1.3.5.1), encoded by MAGs_co_1157_fna2_53408_54991.
- Fumarate [cytosol] + methymenaquinol 7 [extracellular space] -> Succinate [cytosol] + methylmenaquinone 7 [extracellular space]. succinate dehydrogenase (methylmenaquinol 7: 0proton) (EC 1.3.5.1), encoded by MAGs_co_1157_fna2_53408_54991.